One subsystem of Path2Models BMID000000140981, a genome-scale metabolic model of Nautilia profundicola (strain ATCC BAA-1463 / DSM 18972 / AmH): 31 reactions and 51 genes.
The model assigns no subsystems; reactions are grouped by the KEGG pathway of their KEGG reaction, so a group may be only a fragment of its pathway. Arrows are two-way because the pipeline did not curate directions.

1. D-fructose-1,6-bisphosphate D-glyceraldehyde-3-phosphate-lyase (glycerone-phosphate-forming), EC 4.1.2.13
   D-fructofuranose 1,6-bisphosphate(4-) ⇌ D-glyceraldehyde 3-phosphate + glycerone phosphate  (intracellular)
   Genes: NAMH_0628 or MetaCyc_GH7N_626_MONOMER

2. D-glyceraldehyde-3-phosphate:NAD+ oxidoreductase (phosphorylating), EC 1.2.1.12, 1.2.1.13, 1.2.1.59
   H(+) + NADH(2-) + 3-phosphonato-D-glyceroyl phosphate(4-) ⇌ D-glyceraldehyde 3-phosphate + NAD(+) + phosphate  (intracellular)
   Genes: NAMH_0446 or NAMH_0462 or MetaCyc_GH7N_460_MONOMER

3. D-glyceraldehyde-3-phosphate aldose-ketose-isomerase, EC 5.3.1.1
   glycerone phosphate ⇌ D-glyceraldehyde 3-phosphate  (intracellular)
   Genes: NAMH_0464 or MetaCyc_GH7N_462_MONOMER

4. D-glyceraldehyde-3-phosphate:NADP+ oxidoreductase (phosphorylating), EC 1.2.1.13, 1.2.1.59
   H(+) + 3-phosphonato-D-glyceroyl phosphate(4-) + NADPH ⇌ NADP(+) + D-glyceraldehyde 3-phosphate + phosphate  (intracellular)
   Genes: NAMH_0446 or NAMH_0462

5. D-glyceraldehyde-3-phosphate:ferredoxin oxidoreductase, EC 1.2.7.5, 1.2.7.6
   2 H(+) + 3-phospho-D-glycerate + 2 reduced ferredoxin ⇌ 2 oxidized ferredoxin + H2O + D-glyceraldehyde 3-phosphate  (intracellular)

6. pyruvate:ferredoxin 2-oxidoreductase (CoA-acetylating), EC 1.2.7.-, 1.2.7.1
   H(+) + CO(2) + reduced ferredoxin + acetyl-CoA(4-) ⇌ CoA + oxidized ferredoxin + pyruvate  (intracellular)
   Genes: NAMH_0240 or NAMH_0241 or NAMH_0242 or NAMH_0243 or NAMH_0769 or NAMH_0770 or NAMH_0771 or NAMH_0772 or MetaCyc_GH7N_238_MONOMER or MetaCyc_GH7N_240_MONOMER

7. pyruvate:thiamin diphosphate acetaldehydetransferase (decarboxylating), EC 1.2.4.1, 2.2.1.6, 4.1.1.1
   H(+) + H(+) + pyruvate + Thiamine diphosphate ⇌ CO(2) + 2-Hydroxyethyl-ThPP  (intracellular)
   Genes: NAMH_0771 or NAMH_0772 or NAMH_0809 or NAMH_0810 or NAMH_0769 or NAMH_0770 or NAMH_0240 or NAMH_0241 or NAMH_0242 or NAMH_0243 or MetaCyc_GH7N_766_MONOMER or MetaCyc_GH7N_767_MONOMER or MetaCyc_GH7N_768_MONOMER

8. R03270, EC 1.2.4.1
   H(+) + [Dihydrolipoyllysine-residue acetyltransferase] S-acetyldihydrolipoyllysine + Thiamine diphosphate ⇌ 2-Hydroxyethyl-ThPP + Enzyme N6-(lipoyl)lysine  (intracellular)
   Genes: NAMH_0771 or NAMH_0772 or NAMH_0769 or NAMH_0770 or NAMH_0240 or NAMH_0241 or NAMH_0242 or NAMH_0243

9. enzyme N6-(dihydrolipoyl)lysine:NAD+ oxidoreductase, EC 1.8.1.4
   H(+) + NADH(2-) + Enzyme N6-(lipoyl)lysine ⇌ dihydrolipoylprotein + NAD(+)  (intracellular)
   Genes: NAMH_0769 or NAMH_1226 or NAMH_1227 or NAMH_1228 or NAMH_1229 or NAMH_0770 or NAMH_0771 or NAMH_0772 or NAMH_0240 or NAMH_0241 or NAMH_0242 or NAMH_0243

10. acetyl-CoA:enzyme N6-(dihydrolipoyl)lysine S-acetyltransferase, EC 2.3.1.12
   dihydrolipoylprotein + acetyl-CoA(4-) ⇌ CoA + [Dihydrolipoyllysine-residue acetyltransferase] S-acetyldihydrolipoyllysine  (intracellular)
   Genes: NAMH_0770 or NAMH_0769 or NAMH_0771 or NAMH_0772 or NAMH_0240 or NAMH_0241 or NAMH_0242 or NAMH_0243

11. (S)-Lactate:NAD+ oxidoreductase, EC 1.1.1.27
   H(+) + NADH(2-) + pyruvate ⇌ (S)-lactate + NAD(+)  (intracellular)
   Genes: MetaCyc_GH7N_1229_MONOMER

12. ethanol:NAD+ oxidoreductase, EC 1.1.1.1, 1.1.1.6, 1.1.1.71, 1.1.1.78
   H(+) + NADH(2-) + acetaldehyde ⇌ ethanol + NAD(+)  (intracellular)
   Genes: MetaCyc_GH7N_720_MONOMER

13. Acetaldehyde:NAD+ oxidoreductase, EC 1.17.1.4, 1.2.1.18, 1.2.1.19, 1.2.1.21, 1.2.1.22, 1.2.1.24, 1.2.1.28, 1.2.1.3, 1.2.1.31, 1.2.1.32, 1.2.1.36, 1.2.1.39, 1.2.1.41, 1.2.1.46, 1.2.1.47, 1.2.1.48, 1.2.1.5, 1.2.1.69, 1.2.1.8, 1.5.1.12
   H2O + acetaldehyde + NAD(+) ⇌ 2 H(+) + NADH(2-) + acetate  (intracellular)
   Genes: MetaCyc_GH7N_1555_MONOMER

14. Acetate:CoA ligase (AMP-forming), EC 6.2.1.1
   diphosphate(3-) + AMP + acetyl-CoA(4-) ⇌ CoA + acetate + ATP  (intracellular)
   Genes: NAMH_1011 or MetaCyc_GH7N_1007_MONOMER

15. Acetate:CoA ligase (ADP-forming), EC 6.2.1.13
   CoA + acetate + ATP ⇌ acetyl-CoA(4-) + ADP + phosphate  (intracellular)
   Genes: NAMH_1011 or MetaCyc_GH7N_770_MONOMER

16. ATP:oxaloacetate carboxy-lyase (transphosphorylating;phosphoenolpyruvate-forming), EC 4.1.1.49
   CO(2) + ADP + phosphoenolpyruvate ⇌ ATP + oxaloacetate  (intracellular)
   Genes: NAMH_0090 or MetaCyc_GH7N_90_MONOMER

17. GTP:oxaloacetate carboxy-lyase (adding GTP;phosphoenolpyruvate-forming), EC 4.1.1.32
   H(+) + oxaloacetate + GTP ⇌ CO(2) + GDP(2-) + phosphoenolpyruvate  (intracellular)
   Genes: NAMH_0090

18. ITP:oxaloacetate carboxy-lyase (adding ITP; phosphoenolpyruvate-forming), EC 4.1.1.32, 4.1.1.49
   H(+) + CO(2) + phosphoenolpyruvate + IDP ⇌ ITP(3-) + oxaloacetate  (intracellular)
   Genes: NAMH_0090

19. ATP:pyruvate 2-O-phosphotransferase, EC 2.7.1.40
   pyruvate + ATP ⇌ H(+) + ADP + phosphoenolpyruvate  (intracellular)
   Genes: NAMH_0548 or NAMH_0427 or NAMH_0766 or MetaCyc_GH7N_547_MONOMER

20. 2-phospho-D-glycerate hydro-lyase (phosphoenolpyruvate-forming), EC 4.2.1.11
   H2O + phosphoenolpyruvate ⇌ 2-phospho-D-glycerate  (intracellular)
   Genes: NAMH_0277 or MetaCyc_GH7N_275_MONOMER

21. 2-Phospho-D-glycerate 2,3-phosphomutase, EC 5.4.2.1, 5.4.2.4
   3-phospho-D-glycerate ⇌ 2-phospho-D-glycerate  (intracellular)
   Genes: NAMH_0880 or MetaCyc_GH7N_876_MONOMER

22. ATP:D-fructose-6-phosphate 1-phosphotransferase, EC 2.7.1.11
   H(+) + D-fructofuranose 1,6-bisphosphate(4-) + ADP ⇌ ATP + beta-D-fructofuranose 6-phosphate(2-)  (intracellular)
   Genes: NAMH_0775 or NAMH_1244 or MetaCyc_GH7N_771_MONOMER

23. D-Fructose-1,6-bisphosphate 1-phosphohydrolase, EC 3.1.3.11
   H2O + D-fructofuranose 1,6-bisphosphate(4-) ⇌ beta-D-fructofuranose 6-phosphate(2-) + phosphate  (intracellular)
   Genes: NAMH_1244 or NAMH_0775 or MetaCyc_GH7N_1239_MONOMER

24. alpha-D-Glucose 6-phosphate ketol-isomerase, EC 5.3.1.9
   beta-D-fructofuranose 6-phosphate(2-) ⇌ alpha-D-glucose 6-phosphate(2-)  (intracellular)
   Genes: NAMH_0611 or MetaCyc_GH7N_608_MONOMER

25. alpha-D-Glucose 1-phosphate 1,6-phosphomutase, EC 5.4.2.10, 5.4.2.2, 5.4.2.5, 5.4.2.6, 5.4.2.8
   alpha-D-glucose 6-phosphate(2-) ⇌ alpha-D-glucose 1-phosphate(2-)  (intracellular)
   Genes: NAMH_1240

26. alpha-D-Glucose 6-phosphate ketol-isomerase, EC 5.1.3.15, 5.3.1.9
   alpha-D-glucose 6-phosphate(2-) ⇌ beta-D-glucose 6-phosphate(2-)  (intracellular)
   Genes: NAMH_0611

27. D-glucose-6-phosphate aldose-ketose-isomerase, EC 5.3.1.9
   beta-D-fructofuranose 6-phosphate(2-) ⇌ beta-D-glucose 6-phosphate(2-)  (intracellular)
   Genes: NAMH_0611 or MetaCyc_GH7N_608_MONOMER

28. ATP:beta-D-glucose 6-phosphotransferase, EC 2.7.1.1, 2.7.1.2
   H(+) + beta-D-glucose 6-phosphate(2-) + ADP ⇌ beta-D-glucose + ATP  (intracellular)

29. D-glucose 1-epimerase, EC 5.1.3.3
   beta-D-glucose ⇌ alpha-D-glucose  (intracellular)

30. ADP:D-fructose-6-phosphate 1-phosphotransferase, EC 2.7.1.146
   H(+) + AMP + D-fructofuranose 1,6-bisphosphate(4-) ⇌ ADP + beta-D-fructofuranose 6-phosphate(2-)  (intracellular)
   Genes: NAMH_0775 or NAMH_1244

31. ATP:3-phospho-D-glycerate 1-phosphotransferase, EC 2.7.2.3
   3-phosphonato-D-glyceroyl phosphate(4-) + ADP ⇌ 3-phospho-D-glycerate + ATP  (intracellular)
   Genes: NAMH_0463 or MetaCyc_GH7N_461_MONOMER

Subsystem: Glycolysis / Gluconeogenesis